Fructose and mannose metabolism in an organism or community that the file does not name
Subsystem of ModelinRefCondition_pgp183_6_9_12_c (bgoli/cbmpy-dev), a genome-scale metabolic model of an organism or community that the file does not name. It holds 3 reactions.
The model file names no subsystems; reactions are grouped by the subsystem or pathway that their identifiers have in BiGG, VMH, KEGG or MetaCyc, so a group may be only a fragment of its pathway.

1. GDP-L-fucose synthase (GFUCS), EC 1.1.1.271
   H+ + Nicotinamide adenine dinucleotide phosphate - reduced + GDP-4-dehydro-6-deoxy-D-mannose → Nicotinamide adenine dinucleotide phosphate + GDP-L-fucose  (cytosol)

2. D-Fructose 1-phosphate D-glyceraldehyde-3-phosphate-lyase (FBA2), EC 4.1.2.13
   D-Fructose 1-phosphate ⇌ D-Glyceraldehyde + Dihydroxyacetone phosphate  (cytosol)

3. mannose-1-phosphate guanylyltransferase (MAN1PT), EC 2.7.7.13
   H+ + GTP + D-Mannose 1-phosphate → Diphosphate + GDP-D-mannose  (cytosol)